EMBL GEMs Lactobacillus iners DSM 13335: genome-scale metabolic model of Lactobacillus iners DSM 13335
Built automatically with CarveMe from the RefSeq genome (Machado et al. 2018, PMID 30192979).

The model has 826 reactions, 655 metabolites and 245 genes. Metabolites by compartment: cytosol 448, extracellular space 128, periplasm 79.
The model file names no subsystems; reactions are grouped by the subsystem or pathway that their identifiers have in BiGG, VMH, KEGG or MetaCyc, so a group may be only a fragment of its pathway.

Subsystems (reactions, genes):
- Exchange and demand reactions: 128, 0
- Nucleotide Salvage Pathway: 65, 32
- Glycerophospholipid metabolism: 63, 6
- Transport: 62, 41
- Cell Envelope Biosynthesis: 55, 18
- Cofactor and Prosthetic Group Biosynthesis: 46, 26
- Alternate Carbon Metabolism: 46, 26
- Transport, Inner Membrane: 44, 13
- Transport, extracellular: 39, 13
- Membrane Lipid Metabolism: 25, 1
- Transport, Outer Membrane Porin: 23, 0
- Inorganic Ion Transport and Metabolism: 21, 7
- Purine and Pyrimidine Biosynthesis: 16, 11
- Glycolysis / Gluconeogenesis: 15, 16
- Folate Metabolism: 9, 5
- Membrane Metabolism: 9, 0
- Pentose phosphate pathway: 9, 6
- Reactions with no subsystem: 8, 4
- Sterol Biosynthesis: 6, 3
- Citric Acid Cycle: 5, 1
- Tyrosine, Tryptophan, and Phenylalanine Metabolism: 5, 1
- Fatty acid synthesis: 5, 0
- Nucleotides and nucleic acids: 5, 1
- Pyruvate metabolism: 4, 3
- Nucleotide Metabolism: 4, 4
- Methionine Metabolism: 4, 3
- Cysteine Metabolism: 4, 4
- Fatty Acid Metabolism: 4, 0
- Starch and sucrose metabolism: 4, 4
- Murein Biosynthesis: 4, 3
- Transport, Outer Membrane: 3, 0
- Nucleotides: 3, 1
- Murein Recycling: 3, 0
- Alanine and Aspartate Metabolism: 3, 3
- Amino acids and related molecules: 3, 0
- Butanoate metabolism: 3, 1
- Pyrimidine metabolism: 3, 2
- Folate biosynthesis: 3, 3
- Glycine and Serine Metabolism: 3, 3
- Amino Acid Metabolism: 3, 1
- Carbohydrates and related molecules: 3, 2
- Threonine and Lysine Metabolism: 3, 2
- Galactose metabolism: 2, 3
- Lipids: 2, 0
- Purine metabolism: 2, 0
- Aromatic Compound degradation: 2, 0
- Oxidative Phosphorylation: 2, 3
- Lipid & Cell Wall Metabolism: 2, 1
- Polyprenyl Metabolism: 2, 1
- Energy Metabolism: 2, 0
- Fructose and mannose metabolism: 2, 2
- Methylglyoxal Metabolism: 2, 1
- Mannitol Metabolism: 2, 1
- Biomass and maintenance functions: 2, 3
- Pentose and glucuronate interconversions: 2, 0
- Aromatic Compounds Degradation, B Ketoadipate pathway: 1, 0
- Benzoate degradation: 1, 1
- Aminosugars metabolism: 1, 0
- IMP Biosynthesis: 1, 0
- beta-Alanine metabolism: 1, 0
- Sulfur metabolism: 1, 0
- ARG transport: 1, 0
- Arginine and proline metabolism: 1, 2
- Secondary transporters: 1, 0
- Glycerolipid metabolism: 1, 2
- Glutamate metabolism: 1, 1
- Putative Transporters: 1, 1
- DGLU transport: 1, 0
- Calvin cycle/Pentose phosphate pathway: 1, 0
- Glutathione metabolism: 1, 0
- Inositol Metabolism: 1, 0
- Nicotinate and nicotinamide metabolism: 1, 1
- NAD Metabolism: 1, 0
- Anaplerotic Reactions: 1, 1
- Vitamins and Cofactor Biosynthesis: 1, 1
- Histidine metabolism: 1, 1
- Starch metabolism: 1, 1
- Pyridoxine Metabolism: 1, 0
- SUC transport: 1, 0
- ATP-driven transport: 1, 0
- Tryptophan metabolism: 1, 1
- Aminosugar metabolism: 1, 1

Biomass reaction Biomass reaction: 0.000215957 10-Formyltetrahydrofolate + 0.497466 L-Alanine + 0.000215957 S-Adenosyl-L-methionine + 0.286451 L-Arginine + 0.233442 L-Asparagine + 0.233442 L-Aspartate + 52.4155 ATP + 0.00504062 Calcium + 0.00504062 Chloride + 0.000557809 Coenzyme A + 9.68419e-05 Co2+ + 0.129292 CTP + 0.000686609 Cu2+ + 0.0886878 L-Cysteine + 0.0253397 DATP + 0.0261638 DCTP + 0.0261638 DGTP + 0.0253397 DTTP + 0.000215957 Flavin adenine dinucleotide oxidized + 0.00650293 Fe2+ + 0.00756142 Fe3+ + 0.254849 L-Glutamine + 0.254849 L-Glutamate + 0.59329 Glycine + 0.208303 GTP + 47.0666 H2O + 0.0917461 L-Histidine + 0.281354 L-Isoleucine + 0.189029 Potassium + 0.436303 L-Leucine + 0.332324 L-Lysine + 0.148832 L-Methionine + 0.00840103 Magnesium + 0.000215957 5,10-Methylenetetrahydrofolate + 0.000669178 Mn2+ + 9.68419e-05 Menaquinol 8 + 0.00177318 Nicotinamide adenine dinucleotide + 0.000432883 Nicotinamide adenine dinucleotide phosphate + 0.179414 L-Phenylalanine + 0.214074 L-Proline + 0.000215957 Pyridoxal 5'-phosphate + 0.000215957 Riboflavin + 0.208977 L-Serine + 0.004201 Sulfate + 0.000215957 5,6,7,8-Tetrahydrofolate + 0.000215957 Thiamine diphosphate + 0.245675 L-Threonine + 0.0550478 L-Tryptophan + 0.133541 L-Tyrosine + 0.0968419 Undecaprenyl-diphospho-N-acetylmuramoyl-(N-acetylglucosamine)-L-ala-D-glu-meso-2,6-diaminopimeloyl-D-ala-D-ala + 0.139553 UTP + 0.409798 L-Valine + 0.000330231 Zinc => 52.2462 ADP + 52.2462 H+ + 52.242 Phosphate + 0.749462 Diphosphate